# Cardiolipin Biosynthesis CL(11:0/a-15:0/i-15:0/i-16:0) (SMP0260694)

Organism: Mus musculus
Category: Metabolite Pathway / Metabolic

## Description
Cardiolipin (CL) is an important component of the inner mitochondrial membrane where it constitutes about 20% of the total lipid composition. It is essential for the optimal function of numerous enzymes that are involved in mitochondrial energy metabolism (Wikipedia). Cardiolipin biosynthesis occurs mainly in the mitochondria, but there also exists an alternative synthesis route for CDP-diacylglycerol that takes place in the endoplasmic reticulum. This second route may supplement this pathway. All membrane-localized enzymes are coloured dark green in the image. First, dihydroxyacetone phosphate (or glycerone phosphate) from glycolysis is used by the cytosolic enzyme glycerol-3-phosphate dehydrogenase [NAD(+)] to synthesize sn-glycerol 3-phosphate. Second, the mitochondrial outer membrane enzyme glycerol-3-phosphate acyltransferase esterifies an acyl-group to the sn-1 position of sn-glycerol 3-phosphate to form 1-acyl-sn-glycerol 3-phosphate (lysophosphatidic acid or LPA). Third, the enzyme 1-acyl-sn-glycerol-3-phosphate acyltransferase converts LPA into phosphatidic acid (PA or 1,2-diacyl-sn-glycerol 3-phosphate) by esterifying an acyl-group to the sn-2 position of the glycerol backbone. PA is then transferred to the inner mitochondrial membrane to continue cardiolipin synthesis. Fourth, magnesium-dependent phosphatidate cytidylyltransferase catalyzes the conversion of PA into CDP-diacylglycerol. Fifth, CDP-diacylglycerol--glycerol-3-phosphate 3-phosphatidyltransferase synthesizes phosphatidylglycerophosphate (PGP). Sixth, phosphatidylglycerophosphatase and protein-tyrosine phosphatase dephosphorylates PGP to form phosphatidylglycerol (PG). Last, cardiolipin synthase catalyzes the synthesis of cardiolipin by transferring a phosphatidyl group from a second CDP-diacylglycerol to PG. It requires a divalent metal cation cofactor.

## References
PMID 3027100, PMID 3755721, PMID 3015943, PMID 1721057, PMID 16682971, PMID 16141072